Reactions with no subsystem in Zea mays (part 47 of 94)
Subsystem of v1 (niazchebuet/mazie_CH), a genome-scale metabolic model of Zea mays. It holds 2256 reactions and 3193 genes.

- H+ + NADPH + B-Keto-Cis-D5-Dodecenoyl-Acps ⇌ NADP + B-Hydroxy-Cis-D5-Dodecenoyl-Acps in the  Bundle sheath cytosol. MR00725[c], encoded by LOC100273168 or LOC100272980 or LOC100273168 or LOC100272980 or LOC100273168 or LOC100274506 or LOC100273168 or LOC103646607 or LOC100272980 or LOC100272980 or LOC100272980 or LOC100274506 or LOC100272980 or LOC103646607 or LOC100272980 or LOC100274506 or LOC100272980 or LOC103646607 or LOC100274506 or LOC103646607.
- H+ + NADPH + B-Keto-Cis-D5-Dodecenoyl-Acps ⇌ NADP + B-Hydroxy-Cis-D5-Dodecenoyl-Acps in the  Mesophyll cytosol. MR00725[d], encoded by LOC100273168 or LOC100272980 or LOC100273168 or LOC100272980 or LOC100273168 or LOC100274506 or LOC100273168 or LOC103646607 or LOC100272980 or LOC100272980 or LOC100272980 or LOC100274506 or LOC100272980 or LOC103646607 or LOC100272980 or LOC100274506 or LOC100272980 or LOC103646607 or LOC100274506 or LOC103646607.
- H+ + NADPH + Trans-D3-Cis-D5-Dodecenoyl-Acps ⇌ NADP + Cis-Delta5-Dodecenoyl-Acps in the  Bundle sheath cytosol. MR00726[c], encoded by LOC100192829 or LOC100193519 or LOC100192829 or GRMZM2G125052 or LOC100193519 or GRMZM2G125052.
- H+ + NADPH + Trans-D3-Cis-D5-Dodecenoyl-Acps ⇌ NADP + Cis-Delta5-Dodecenoyl-Acps in the  Mesophyll cytosol. MR00726[d], encoded by LOC100192829 or LOC100193519 or LOC100192829 or GRMZM2G125052 or LOC100193519 or GRMZM2G125052.
- DNA-With-Uracils ⇌ Uracil + Ap-Site-Created in the  Bundle sheath cytosol. MR00728[c], encoded by LOC100284406.
- Damaged-DNA ⇌ Ap-Site-Created in the  Bundle sheath cytosol. MR00973[c], encoded by LOC100273102 or LOC100273912.
- DNA-With-Uracils ⇌ Uracil + Ap-Site-Created in the  Mesophyll cytosol. MR00728[d], encoded by LOC100284406.
- Damaged-DNA ⇌ Ap-Site-Created in the  Mesophyll cytosol. MR00973[d], encoded by LOC100273102 or LOC100273912.
- Prot-Cys + Cys → L-Alanine + Enzyme-S-Sulfanylcysteine in the  Mesophyll cytosol. MR00730[d], encoded by LOC100282194 or GRMZM2G060470.
- H2O + NADH ⇌ 2 H+ + AMP + Nmnh in the  Bundle sheath cytosol. MR00731[c], encoded by LOC100280465 or LOC103651533.
- H2O + NADH ⇌ 2 H+ + AMP + Nmnh in the  Mesophyll cytosol. MR00731[d], encoded by LOC100280465 or LOC103651533.
- H2O + Maltotriose → Maltose + Alpha-Glucose in the  Mesophyll plastid. MR00736[q], encoded by LOC103632254 or AC203753.4_FGP006 or LOC103632254 or LOC103632254 or LOC103632254 or GRMZM2G428518 or LOC103632254 or LOC100501905 or AC203753.4_FGP006 or LOC103632254 or AC203753.4_FGP006 or GRMZM2G428518 or AC203753.4_FGP006 or LOC100501905 or LOC103632254 or GRMZM2G428518 or LOC103632254 or LOC100501905 or GRMZM2G428518 or LOC100501905.
- H2O + DNA-With-Alkylated-Adenines ⇌ 3-Methyl-Adenines + DNA-Containing-A-Purinic-Sites in the  Bundle sheath cytosol. MR00737[c], encoded by LOC103641812 or LOC100284031 or LOC103641812 or LOC103632764 or LOC103641812 or LOC100273848 or LOC103641812 or LOC100191724 or LOC103641812 or LOC100216672 or LOC103641812 or GRMZM2G005844 or LOC103641812 or LOC100282754 or LOC100284031 or LOC103632764 or LOC100284031 or LOC100273848 or LOC100284031 or LOC100191724 or LOC100284031 or LOC100216672 or LOC100284031 or GRMZM2G005844 or LOC100284031 or LOC100282754 or LOC103632764 or LOC100273848 or LOC103632764 or LOC100191724 or LOC103632764 or LOC100216672 or LOC103632764 or GRMZM2G005844 or LOC103632764 or LOC100282754 or LOC100273848 or LOC100191724 or LOC100273848 or LOC100216672 or LOC100273848 or GRMZM2G005844 or LOC100273848 or LOC100282754 or LOC100191724 or LOC100216672 or LOC100191724 or GRMZM2G005844 or LOC100191724 or LOC100282754 or LOC100216672 or GRMZM2G005844 or LOC100216672 or LOC100282754 or GRMZM2G005844 or LOC100282754.
- H2O + DNA-With-Alkylated-Adenines ⇌ 3-Methyl-Adenines + DNA-Containing-A-Purinic-Sites in the  Mesophyll cytosol. MR00737[d], encoded by LOC103641812 or LOC100284031 or LOC103641812 or LOC103632764 or LOC103641812 or LOC100273848 or LOC103641812 or LOC100191724 or LOC103641812 or LOC100216672 or LOC103641812 or GRMZM2G005844 or LOC103641812 or LOC100282754 or LOC100284031 or LOC103632764 or LOC100284031 or LOC100273848 or LOC100284031 or LOC100191724 or LOC100284031 or LOC100216672 or LOC100284031 or GRMZM2G005844 or LOC100284031 or LOC100282754 or LOC103632764 or LOC100273848 or LOC103632764 or LOC100191724 or LOC103632764 or LOC100216672 or LOC103632764 or GRMZM2G005844 or LOC103632764 or LOC100282754 or LOC100273848 or LOC100191724 or LOC100273848 or LOC100216672 or LOC100273848 or GRMZM2G005844 or LOC100273848 or LOC100282754 or LOC100191724 or LOC100216672 or LOC100191724 or GRMZM2G005844 or LOC100191724 or LOC100282754 or LOC100216672 or GRMZM2G005844 or LOC100216672 or LOC100282754 or GRMZM2G005844 or LOC100282754.
- H2O + Cpd0-1081 ⇌ H+ + Cpd0-882 + N-Acetyl-D-Glucosamine in the  Bundle sheath cytosol. MR00738[c], encoded by LOC100277104 or LOC100280704 or LOC100277104 or LOC100281192 or LOC100277104 or LOC103630365 or LOC100277104 or LOC100280178 or LOC100280704 or LOC100281192 or LOC100280704 or LOC103630365 or LOC100280704 or LOC100280178 or LOC100281192 or LOC103630365 or LOC100281192 or LOC100280178 or LOC103630365 or LOC100280178.
- H2O + Cpd0-1081 ⇌ H+ + Cpd0-882 + N-Acetyl-D-Glucosamine in the  Mesophyll cytosol. MR00738[d], encoded by LOC100277104 or LOC100280704 or LOC100277104 or LOC100281192 or LOC100277104 or LOC103630365 or LOC100277104 or LOC100280178 or LOC100280704 or LOC100281192 or LOC100280704 or LOC103630365 or LOC100280704 or LOC100280178 or LOC100281192 or LOC103630365 or LOC100281192 or LOC100280178 or LOC103630365 or LOC100280178.
- Glycerol-3P + Etr-Quinones → Dihydroxy-Acetone-Phosphate + Etr-Quinols in the  Mesophyll mitochondria. MR00743[n], encoded by LOC100279981 or GRMZM2G012966 or LOC100279981 or LOC100272785 or LOC100279981 or LOC100191950 or LOC100279981 or GRMZM2G097050 or LOC100279981 or LOC100501719 or LOC100279981 or LOC100381818 or LOC100279981 or GRMZM2G462239 or LOC100279981 or LOC100383599 or LOC100279981 or LOC100383599 or LOC100279981 or LOC103631417 or LOC100279981 or LOC100272533 or LOC100279981 or LOC100276389 or LOC100279981 or GRMZM2G079100 or LOC100279981 or LOC100272440 or GRMZM2G012966 or LOC100272785 or GRMZM2G012966 or LOC100191950 or GRMZM2G012966 or GRMZM2G097050 or GRMZM2G012966 or LOC100501719 or GRMZM2G012966 or LOC100381818 or GRMZM2G012966 or GRMZM2G462239 or GRMZM2G012966 or LOC100383599 or GRMZM2G012966 or LOC100383599 or GRMZM2G012966 or LOC103631417 or GRMZM2G012966 or LOC100272533 or GRMZM2G012966 or LOC100276389 or GRMZM2G012966 or GRMZM2G079100 or GRMZM2G012966 or LOC100272440 or LOC100272785 or LOC100191950 or LOC100272785 or GRMZM2G097050 or LOC100272785 or LOC100501719 or LOC100272785 or LOC100381818 or LOC100272785 or GRMZM2G462239 or LOC100272785 or LOC100383599 or LOC100272785 or LOC100383599 or LOC100272785 or LOC103631417 or LOC100272785 or LOC100272533 or LOC100272785 or LOC100276389 or LOC100272785 or GRMZM2G079100 or LOC100272785 or LOC100272440 or LOC100191950 or GRMZM2G097050 or LOC100191950 or LOC100501719 or LOC100191950 or LOC100381818 or LOC100191950 or GRMZM2G462239 or LOC100191950 or LOC100383599 or LOC100191950 or LOC100383599 or LOC100191950 or LOC103631417 or LOC100191950 or LOC100272533 or LOC100191950 or LOC100276389 or LOC100191950 or GRMZM2G079100 or LOC100191950 or LOC100272440 or GRMZM2G097050 or LOC100501719 or GRMZM2G097050 or LOC100381818 or GRMZM2G097050 or GRMZM2G462239 or GRMZM2G097050 or LOC100383599 or GRMZM2G097050 or LOC100383599 or GRMZM2G097050 or LOC103631417 or GRMZM2G097050 or LOC100272533 or GRMZM2G097050 or LOC100276389 or GRMZM2G097050 or GRMZM2G079100 or GRMZM2G097050 or LOC100272440 or LOC100501719 or LOC100381818 or LOC100501719 or GRMZM2G462239 or LOC100501719 or LOC100383599 or LOC100501719 or LOC100383599 or LOC100501719 or LOC103631417 or LOC100501719 or LOC100272533 or LOC100501719 or LOC100276389 or LOC100501719 or GRMZM2G079100 or LOC100501719 or LOC100272440 or LOC100381818 or GRMZM2G462239 or LOC100381818 or LOC100383599 or LOC100381818 or LOC100383599 or LOC100381818 or LOC103631417 or LOC100381818 or LOC100272533 or LOC100381818 or LOC100276389 or LOC100381818 or GRMZM2G079100 or LOC100381818 or LOC100272440 or GRMZM2G462239 or LOC100383599 or GRMZM2G462239 or LOC100383599 or GRMZM2G462239 or LOC103631417 or GRMZM2G462239 or LOC100272533 or GRMZM2G462239 or LOC100276389 or GRMZM2G462239 or GRMZM2G079100 or GRMZM2G462239 or LOC100272440 or LOC100383599 or LOC100383599 or LOC100383599 or LOC103631417 or LOC100383599 or LOC100272533 or LOC100383599 or LOC100276389 or LOC100383599 or GRMZM2G079100 or LOC100383599 or LOC100272440 or LOC100383599 or LOC103631417 or LOC100383599 or LOC100272533 or LOC100383599 or LOC100276389 or LOC100383599 or GRMZM2G079100 or LOC100383599 or LOC100272440 or LOC103631417 or LOC100272533 or LOC103631417 or LOC100276389 or LOC103631417 or GRMZM2G079100 or LOC103631417 or LOC100272440 or LOC100272533 or LOC100276389 or LOC100272533 or GRMZM2G079100 or LOC100272533 or LOC100272440 or LOC100276389 or GRMZM2G079100 or LOC100276389 or LOC100272440 or GRMZM2G079100 or LOC100272440.
- Oxygen + 2-Hydroxyglutarate ⇌ Hydrogen Peroxide + 2-Ketoglutarate in the  Bundle Sheath Peroxisome. MR00747_mod[x], encoded by LOC100279535 or LOC100285987 or LOC100279535 or LOC100192687 or LOC100279535 or LOC100193070 or LOC100279535 or LOC100275430 or LOC100285987 or LOC100192687 or LOC100285987 or LOC100193070 or LOC100285987 or LOC100275430 or LOC100192687 or LOC100193070 or LOC100192687 or LOC100275430 or LOC100193070 or LOC100275430.
- (S)-Dihydroorotate → 2 H+ + Orotate + 2 e- in the  Bundle sheath cytosol. MR00756[c], no gene assigned.
- 2 H+ + 2 e- + Dimethyl Sulfoxide → H2O + Dimethyl Sulfide in the  Bundle sheath cytosol. MR00744[c], no gene assigned.
- 2 H+ + 2 e- + Trimenthlamine-N-O → H2O + Trimethylamine in the  Bundle sheath cytosol. MR00745[c], no gene assigned.
- 2 H+ + 2 e- + Menaquinones ⇌ Menaquinols in the  Bundle sheath cytosol. MR00892[c], no gene assigned.
- Trimenthlamine-N-O + Menaquinols → H2O + Trimethylamine + Menaquinones in the  Bundle sheath cytosol. MR00746[c], no gene assigned.
- (S)-Dihydroorotate + Menaquinones → Orotate + Menaquinols in the  Bundle sheath cytosol. MR00758[c], encoded by LOC100285695 or LOC100274265 or LOC100285695 or AC204690.4_FGP005 or LOC100274265 or AC204690.4_FGP005.
- 2 H+ + 2 e- + Menaquinones → Menaquinols in the  Bundle sheath cytosol. MR00975[c], no gene assigned.
- 2 H+ + Etr-Quinones + 2 e- → Etr-Quinols in the  Bundle sheath cytosol. MR00976[c], no gene assigned.
- Oxygen + 4 H+ + 4 e- → 2 H2O in the  Bundle sheath cytosol. MR00978[c], no gene assigned.
- (S)-Dihydroorotate → 2 H+ + Orotate + 2 e- in the  Mesophyll cytosol. MR00756[d], no gene assigned.
- 2 H+ + 2 e- + Dihydroxy-Acetone-Phosphate ⇌ Glycerol-3P in the  Mesophyll cytosol. MR00742[d], no gene assigned.
- Acyl-CoA + Glycerol-3P → Triacylglycerol + CoA in the  Mesophyll cytosol. MR00236[d], no gene assigned.
- Acyl-[Acyl-Carrier Protein] + Glycerol-3P → 1-Acyl-Sn-Glycerol 3-Phosphate + Acp in the  Mesophyll cytosol. MR00267[d], encoded by LOC100382119 or LOC100280283 or LOC100382119 or LOC100382138 or LOC100382119 or LOC100191740 or LOC100382119 or LOC100285746 or LOC100382119 or LOC100281051 or LOC100382119 or LOC100282930 or LOC100382119 or LOC100382183 or LOC100280283 or LOC100382138 or LOC100280283 or LOC100191740 or LOC100280283 or LOC100285746 or LOC100280283 or LOC100281051 or LOC100280283 or LOC100282930 or LOC100280283 or LOC100382183 or LOC100382138 or LOC100191740 or LOC100382138 or LOC100285746 or LOC100382138 or LOC100281051 or LOC100382138 or LOC100282930 or LOC100382138 or LOC100382183 or LOC100191740 or LOC100285746 or LOC100191740 or LOC100281051 or LOC100191740 or LOC100282930 or LOC100191740 or LOC100382183 or LOC100285746 or LOC100281051 or LOC100285746 or LOC100282930 or LOC100285746 or LOC100382183 or LOC100281051 or LOC100282930 or LOC100281051 or LOC100382183 or LOC100282930 or LOC100382183.
- Acyl-[Acyl-Carrier Protein] + 1-Acyl-Sn-Glycerol 3-Phosphate → Acp + L-Phosphatidate in the  Mesophyll cytosol. MR00001[d], encoded by LOC103642173 or LOC103642173 or LOC103642173 or LOC100279795 or LOC103642173 or LOC103637104 or LOC103642173 or LOC100382119 or LOC103642173 or LOC100280283 or LOC103642173 or LOC100382138 or LOC103642173 or LOC103636321 or LOC103642173 or LOC100382209 or LOC103642173 or LOC100281778 or LOC103642173 or LOC100191740 or LOC103642173 or LOC100285585 or LOC103642173 or GRMZM2G033926 or LOC103642173 or LOC100191712 or LOC103642173 or LOC100281051 or LOC103642173 or LOC103627540 or LOC103642173 or LOC100282234 or LOC103642173 or LOC100281738 or LOC103642173 or LOC103650549 or LOC103642173 or LOC100282930 or LOC103642173 or LOC100304330 or LOC103642173 or LOC100382183 or LOC103642173 or LOC100282633 or LOC103642173 or LOC732844 or LOC103642173 or LOC103648202 or LOC103642173 or LOC100281851 or LOC103642173 or LOC100279795 or LOC103642173 or LOC103637104 or LOC103642173 or LOC100382119 or LOC103642173 or LOC100280283 or LOC103642173 or LOC100382138 or LOC103642173 or LOC103636321 or LOC103642173 or LOC100382209 or LOC103642173 or LOC100281778 or LOC103642173 or LOC100191740 or LOC103642173 or LOC100285585 or LOC103642173 or GRMZM2G033926 or LOC103642173 or LOC100191712 or LOC103642173 or LOC100281051 or LOC103642173 or LOC103627540 or LOC103642173 or LOC100282234 or LOC103642173 or LOC100281738 or LOC103642173 or LOC103650549 or LOC103642173 or LOC100282930 or LOC103642173 or LOC100304330 or LOC103642173 or LOC100382183 or LOC103642173 or LOC100282633 or LOC103642173 or LOC732844 or LOC103642173 or LOC103648202 or LOC103642173 or LOC100281851 or LOC100279795 or LOC103637104 or LOC100279795 or LOC100382119 or LOC100279795 or LOC100280283 or LOC100279795 or LOC100382138 or LOC100279795 or LOC103636321 or LOC100279795 or LOC100382209 or LOC100279795 or LOC100281778 or LOC100279795 or LOC100191740 or LOC100279795 or LOC100285585 or LOC100279795 or GRMZM2G033926 or LOC100279795 or LOC100191712 or LOC100279795 or LOC100281051 or LOC100279795 or LOC103627540 or LOC100279795 or LOC100282234 or LOC100279795 or LOC100281738 or LOC100279795 or LOC103650549 or LOC100279795 or LOC100282930 or LOC100279795 or LOC100304330 or LOC100279795 or LOC100382183 or LOC100279795 or LOC100282633 or LOC100279795 or LOC732844 or LOC100279795 or LOC103648202 or LOC100279795 or LOC100281851 or LOC103637104 or LOC100382119 or LOC103637104 or LOC100280283 or LOC103637104 or LOC100382138 or LOC103637104 or LOC103636321 or LOC103637104 or LOC100382209 or LOC103637104 or LOC100281778 or LOC103637104 or LOC100191740 or LOC103637104 or LOC100285585 or LOC103637104 or GRMZM2G033926 or LOC103637104 or LOC100191712 or LOC103637104 or LOC100281051 or LOC103637104 or LOC103627540 or LOC103637104 or LOC100282234 or LOC103637104 or LOC100281738 or LOC103637104 or LOC103650549 or LOC103637104 or LOC100282930 or LOC103637104 or LOC100304330 or LOC103637104 or LOC100382183 or LOC103637104 or LOC100282633 or LOC103637104 or LOC732844 or LOC103637104 or LOC103648202 or LOC103637104 or LOC100281851 or LOC100382119 or LOC100280283 or LOC100382119 or LOC100382138 or LOC100382119 or LOC103636321 or LOC100382119 or LOC100382209 or LOC100382119 or LOC100281778 or LOC100382119 or LOC100191740 or LOC100382119 or LOC100285585 or LOC100382119 or GRMZM2G033926 or LOC100382119 or LOC100191712 or LOC100382119 or LOC100281051 or LOC100382119 or LOC103627540 or LOC100382119 or LOC100282234 or LOC100382119 or LOC100281738 or LOC100382119 or LOC103650549 or LOC100382119 or LOC100282930 or LOC100382119 or LOC100304330 or LOC100382119 or LOC100382183 or LOC100382119 or LOC100282633 or LOC100382119 or LOC732844 or LOC100382119 or LOC103648202 or LOC100382119 or LOC100281851 or LOC100280283 or LOC100382138 or LOC100280283 or LOC103636321 or LOC100280283 or LOC100382209 or LOC100280283 or LOC100281778 or LOC100280283 or LOC100191740 or LOC100280283 or LOC100285585 or LOC100280283 or GRMZM2G033926 or LOC100280283 or LOC100191712 or LOC100280283 or LOC100281051 or LOC100280283 or LOC103627540 or LOC100280283 or LOC100282234 or LOC100280283 or LOC100281738 or LOC100280283 or LOC103650549 or LOC100280283 or LOC100282930 or LOC100280283 or LOC100304330 or LOC100280283 or LOC100382183 or LOC100280283 or LOC100282633 or LOC100280283 or LOC732844 or LOC100280283 or LOC103648202 or LOC100280283 or LOC100281851 or LOC100382138 or LOC103636321 or LOC100382138 or LOC100382209 or LOC100382138 or LOC100281778 or LOC100382138 or LOC100191740 or LOC100382138 or LOC100285585 or LOC100382138 or GRMZM2G033926 or LOC100382138 or LOC100191712 or LOC100382138 or LOC100281051 or LOC100382138 or LOC103627540 or LOC100382138 or LOC100282234 or LOC100382138 or LOC100281738 or LOC100382138 or LOC103650549 or LOC100382138 or LOC100282930 or LOC100382138 or LOC100304330 or LOC100382138 or LOC100382183 or LOC100382138 or LOC100282633 or LOC100382138 or LOC732844 or LOC100382138 or LOC103648202 or LOC100382138 or LOC100281851 or LOC103636321 or LOC100382209 or LOC103636321 or LOC100281778 or LOC103636321 or LOC100191740 or LOC103636321 or LOC100285585 or LOC103636321 or GRMZM2G033926 or LOC103636321 or LOC100191712 or LOC103636321 or LOC100281051 or LOC103636321 or LOC103627540 or LOC103636321 or LOC100282234 or LOC103636321 or LOC100281738 or LOC103636321 or LOC103650549 or LOC103636321 or LOC100282930 or LOC103636321 or LOC100304330 or LOC103636321 or LOC100382183 or LOC103636321 or LOC100282633 or LOC103636321 or LOC732844 or LOC103636321 or LOC103648202 or LOC103636321 or LOC100281851 or LOC100382209 or LOC100281778 or LOC100382209 or LOC100191740 or LOC100382209 or LOC100285585 or LOC100382209 or GRMZM2G033926 or LOC100382209 or LOC100191712 or LOC100382209 or LOC100281051 or LOC100382209 or LOC103627540 or LOC100382209 or LOC100282234 or LOC100382209 or LOC100281738 or LOC100382209 or LOC103650549 or LOC100382209 or LOC100282930 or LOC100382209 or LOC100304330 or LOC100382209 or LOC100382183 or LOC100382209 or LOC100282633 or LOC100382209 or LOC732844 or LOC100382209 or LOC103648202 or LOC100382209 or LOC100281851 or LOC100281778 or LOC100191740 or LOC100281778 or LOC100285585 or LOC100281778 or GRMZM2G033926 or LOC100281778 or LOC100191712 or LOC100281778 or LOC100281051 or LOC100281778 or LOC103627540 or LOC100281778 or LOC100282234 or LOC100281778 or LOC100281738 or LOC100281778 or LOC103650549 or LOC100281778 or LOC100282930 or LOC100281778 or LOC100304330 or LOC100281778 or LOC100382183 or LOC100281778 or LOC100282633 or LOC100281778 or LOC732844 or LOC100281778 or LOC103648202 or LOC100281778 or LOC100281851 or LOC100191740 or LOC100285585 or LOC100191740 or GRMZM2G033926 or LOC100191740 or LOC100191712 or LOC100191740 or LOC100281051 or LOC100191740 or LOC103627540 or LOC100191740 or LOC100282234 or LOC100191740 or LOC100281738 or LOC100191740 or LOC103650549 or LOC100191740 or LOC100282930 or LOC100191740 or LOC100304330 or LOC100191740 or LOC100382183 or LOC100191740 or LOC100282633 or LOC100191740 or LOC732844 or LOC100191740 or LOC103648202 or LOC100191740 or LOC100281851 or LOC100285585 or GRMZM2G033926 or LOC100285585 or LOC100191712 or LOC100285585 or LOC100281051 or LOC100285585 or LOC103627540 or LOC100285585 or LOC100282234 or LOC100285585 or LOC100281738 or LOC100285585 or LOC103650549 or LOC100285585 or LOC100282930 or LOC100285585 or LOC100304330 or LOC100285585 or LOC100382183 or LOC100285585 or LOC100282633 or LOC100285585 or LOC732844 or LOC100285585 or LOC103648202 or LOC100285585 or LOC100281851 or GRMZM2G033926 or LOC100191712 or GRMZM2G033926 or LOC100281051 or GRMZM2G033926 or LOC103627540 or GRMZM2G033926 or LOC100282234 or GRMZM2G033926 or LOC100281738 or GRMZM2G033926 or LOC103650549 or GRMZM2G033926 or LOC100282930 or GRMZM2G033926 or LOC100304330 or GRMZM2G033926 or LOC100382183 or GRMZM2G033926 or LOC100282633 or GRMZM2G033926 or LOC732844 or GRMZM2G033926 or LOC103648202 or GRMZM2G033926 or LOC100281851 or LOC100191712 or LOC100281051 or LOC100191712 or LOC103627540 or LOC100191712 or LOC100282234 or LOC100191712 or LOC100281738 or LOC100191712 or LOC103650549 or LOC100191712 or LOC100282930 or LOC100191712 or LOC100304330 or LOC100191712 or LOC100382183 or LOC100191712 or LOC100282633 or LOC100191712 or LOC732844 or LOC100191712 or LOC103648202 or LOC100191712 or LOC100281851 or LOC100281051 or LOC103627540 or LOC100281051 or LOC100282234 or LOC100281051 or LOC100281738 or LOC100281051 or LOC103650549 or LOC100281051 or LOC100282930 or LOC100281051 or LOC100304330 or LOC100281051 or LOC100382183 or LOC100281051 or LOC100282633 or LOC100281051 or LOC732844 or LOC100281051 or LOC103648202 or LOC100281051 or LOC100281851 or LOC103627540 or LOC100282234 or LOC103627540 or LOC100281738 or LOC103627540 or LOC103650549 or LOC103627540 or LOC100282930 or LOC103627540 or LOC100304330 or LOC103627540 or LOC100382183 or LOC103627540 or LOC100282633 or LOC103627540 or LOC732844 or LOC103627540 or LOC103648202 or LOC103627540 or LOC100281851 or LOC100282234 or LOC100281738 or LOC100282234 or LOC103650549 or LOC100282234 or LOC100282930 or LOC100282234 or LOC100304330 or LOC100282234 or LOC100382183 or LOC100282234 or LOC100282633 or LOC100282234 or LOC732844 or LOC100282234 or LOC103648202 or LOC100282234 or LOC100281851 or LOC100281738 or LOC103650549 or LOC100281738 or LOC100282930 or LOC100281738 or LOC100304330 or LOC100281738 or LOC100382183 or LOC100281738 or LOC100282633 or LOC100281738 or LOC732844 or LOC100281738 or LOC103648202 or LOC100281738 or LOC100281851 or LOC103650549 or LOC100282930 or LOC103650549 or LOC100304330 or LOC103650549 or LOC100382183 or LOC103650549 or LOC100282633 or LOC103650549 or LOC732844 or LOC103650549 or LOC103648202 or LOC103650549 or LOC100281851 or LOC100282930 or LOC100304330 or LOC100282930 or LOC100382183 or LOC100282930 or LOC100282633 or LOC100282930 or LOC732844 or LOC100282930 or LOC103648202 or LOC100282930 or LOC100281851 or LOC100304330 or LOC100382183 or LOC100304330 or LOC100282633 or LOC100304330 or LOC732844 or LOC100304330 or LOC103648202 or LOC100304330 or LOC100281851 or LOC100382183 or LOC100282633 or LOC100382183 or LOC732844 or LOC100382183 or LOC103648202 or LOC100382183 or LOC100281851 or LOC100282633 or LOC732844 or LOC100282633 or LOC103648202 or LOC100282633 or LOC100281851 or LOC732844 or LOC103648202 or LOC732844 or LOC100281851 or LOC103648202 or LOC100281851.
- Etr-Quinones + Glycerol-3P → Etr-Quinols + Dihydroxy-Acetone-Phosphate in the  Mesophyll cytosol. MR00743[d], encoded by LOC100279981 or GRMZM2G012966 or LOC100279981 or LOC100272785 or LOC100279981 or LOC100191950 or LOC100279981 or GRMZM2G097050 or LOC100279981 or LOC100501719 or LOC100279981 or LOC100381818 or LOC100279981 or GRMZM2G462239 or LOC100279981 or LOC100383599 or LOC100279981 or LOC100383599 or LOC100279981 or LOC103631417 or LOC100279981 or LOC100272533 or LOC100279981 or LOC100276389 or LOC100279981 or GRMZM2G079100 or LOC100279981 or LOC100272440 or GRMZM2G012966 or LOC100272785 or GRMZM2G012966 or LOC100191950 or GRMZM2G012966 or GRMZM2G097050 or GRMZM2G012966 or LOC100501719 or GRMZM2G012966 or LOC100381818 or GRMZM2G012966 or GRMZM2G462239 or GRMZM2G012966 or LOC100383599 or GRMZM2G012966 or LOC100383599 or GRMZM2G012966 or LOC103631417 or GRMZM2G012966 or LOC100272533 or GRMZM2G012966 or LOC100276389 or GRMZM2G012966 or GRMZM2G079100 or GRMZM2G012966 or LOC100272440 or LOC100272785 or LOC100191950 or LOC100272785 or GRMZM2G097050 or LOC100272785 or LOC100501719 or LOC100272785 or LOC100381818 or LOC100272785 or GRMZM2G462239 or LOC100272785 or LOC100383599 or LOC100272785 or LOC100383599 or LOC100272785 or LOC103631417 or LOC100272785 or LOC100272533 or LOC100272785 or LOC100276389 or LOC100272785 or GRMZM2G079100 or LOC100272785 or LOC100272440 or LOC100191950 or GRMZM2G097050 or LOC100191950 or LOC100501719 or LOC100191950 or LOC100381818 or LOC100191950 or GRMZM2G462239 or LOC100191950 or LOC100383599 or LOC100191950 or LOC100383599 or LOC100191950 or LOC103631417 or LOC100191950 or LOC100272533 or LOC100191950 or LOC100276389 or LOC100191950 or GRMZM2G079100 or LOC100191950 or LOC100272440 or GRMZM2G097050 or LOC100501719 or GRMZM2G097050 or LOC100381818 or GRMZM2G097050 or GRMZM2G462239 or GRMZM2G097050 or LOC100383599 or GRMZM2G097050 or LOC100383599 or GRMZM2G097050 or LOC103631417 or GRMZM2G097050 or LOC100272533 or GRMZM2G097050 or LOC100276389 or GRMZM2G097050 or GRMZM2G079100 or GRMZM2G097050 or LOC100272440 or LOC100501719 or LOC100381818 or LOC100501719 or GRMZM2G462239 or LOC100501719 or LOC100383599 or LOC100501719 or LOC100383599 or LOC100501719 or LOC103631417 or LOC100501719 or LOC100272533 or LOC100501719 or LOC100276389 or LOC100501719 or GRMZM2G079100 or LOC100501719 or LOC100272440 or LOC100381818 or GRMZM2G462239 or LOC100381818 or LOC100383599 or LOC100381818 or LOC100383599 or LOC100381818 or LOC103631417 or LOC100381818 or LOC100272533 or LOC100381818 or LOC100276389 or LOC100381818 or GRMZM2G079100 or LOC100381818 or LOC100272440 or GRMZM2G462239 or LOC100383599 or GRMZM2G462239 or LOC100383599 or GRMZM2G462239 or LOC103631417 or GRMZM2G462239 or LOC100272533 or GRMZM2G462239 or LOC100276389 or GRMZM2G462239 or GRMZM2G079100 or GRMZM2G462239 or LOC100272440 or LOC100383599 or LOC100383599 or LOC100383599 or LOC103631417 or LOC100383599 or LOC100272533 or LOC100383599 or LOC100276389 or LOC100383599 or GRMZM2G079100 or LOC100383599 or LOC100272440 or LOC100383599 or LOC103631417 or LOC100383599 or LOC100272533 or LOC100383599 or LOC100276389 or LOC100383599 or GRMZM2G079100 or LOC100383599 or LOC100272440 or LOC103631417 or LOC100272533 or LOC103631417 or LOC100276389 or LOC103631417 or GRMZM2G079100 or LOC103631417 or LOC100272440 or LOC100272533 or LOC100276389 or LOC100272533 or GRMZM2G079100 or LOC100272533 or LOC100272440 or LOC100276389 or GRMZM2G079100 or LOC100276389 or LOC100272440 or GRMZM2G079100 or LOC100272440.
- H2O + Dihydroxy-Acetone-Phosphate ⇌ Orthophosphate + Dihydroxyacetone in the  Mesophyll cytosol. Glycerone phosphate phosphohydrolase, encoded by LOC100284727.
- Glycerol-3P + C18:1-Fa_CoA ⇌ CoA + C18:1-Lpa in the  Mesophyll cytosol. 18 1 LPA synthesis, no gene assigned.
- C18:1-Fa_CoA + C18:1-Lpa → CoA + 18:1/18:1-PA in the  Mesophyll cytosol. (18 1)-LPA to (18 1-18 1) PA, no gene assigned.
- H2O + 18:1/18:1-PA → Orthophosphate + (18:1-18:1)-DAG in the  Mesophyll cytosol. (18 1-18 1) PA to (18 1-18 1)-DAG, no gene assigned.
- (18:1-18:1)-DAG + CDP-Choline → 18:1/18:1-PC + CMP in the  Mesophyll cytosol. (18 1-18 1)-DAG to (18 1-18 1)-PC, no gene assigned.
- 18:1/18:1-PC + H2O ⇌ (18:1-18:1)-DAG + Choline Phosphate in the  Mesophyll cytosol. (18 1-18 1)-PC to (18 1-18 1)-DAG, no gene assigned.
- 18:2/18:2-PC + H2O ⇌ (18:2-18:2)-DAG + Choline Phosphate in the  Mesophyll cytosol. (18 2-18 2)-PC to (18 2-18 2)-DAG, no gene assigned.
- 16:0/18:2-PC + H2O ⇌ (16:0-18:2)-DAG + Choline Phosphate in the  Mesophyll cytosol. (16 0-18 2)-PC to (16 0-18 2)-DAG, no gene assigned.
- 18:3/18:3-PC + H2O ⇌ (18:3-18:3)-DAG + Choline Phosphate in the  Mesophyll cytosol. (18 3-18 3)-PC to (18 3-18 3)-DAG, no gene assigned.
- 16:0/18:3-PC + H2O ⇌ (16:0-18:3)-DAG + Choline Phosphate in the  Mesophyll cytosol. (16 0-18 3)-PC to (16 0-18 3)-DAG, no gene assigned.
- 16:0/18:1-PC + H2O ⇌ (16:0-18:1)-DAG + Choline Phosphate in the  Mesophyll cytosol. (16 0-18 1)-PC to (16 0-18 1)-DAG, no gene assigned.
- 18:0/18:0-PC + H2O ⇌ (18:0-18:0)-DAG + Choline Phosphate in the  Mesophyll cytosol. (18 0-18 0)-PC to (18 0-18 0)-DAG, no gene assigned.
- 16:0/18:0-PC + H2O ⇌ (16:0-18:0)-DAG + Choline Phosphate in the  Mesophyll cytosol. (16 0-18 0)-PC to (16 0-18 0)-DAG, no gene assigned.
- (16:0-18:0)-DAG + CDP-Choline → 16:0/18:0-PC + CMP in the  Mesophyll cytosol. (16 0-18 0)-DAG to (16 0-18 0)-PC, no gene assigned.
- 16:0/18:0-PC + H2O → C18:0-Ffa + (16:0)-LPC in the  Mesophyll cytosol. (16 0-18 0)-PC to (16 0)-LPC, no gene assigned.
- C18:1-Fa_CoA + (16:0)-LPC → 16:0/18:1-PC + CoA in the  Mesophyll cytosol. (16 0)-LPC to (16 0-18 1)-PC, no gene assigned.
- 16:0/18:1-PC → 16:0/18:2-PC + 2 H+ in the  Mesophyll cytosol. (16 0-18 1)-PC to (16 0-18 2)-PC, no gene assigned.
- 16:0/18:2-PC → 16:0/18:3-PC + 2 H+ in the  Mesophyll cytosol. (16 0-18 2)-PC to (16 0-18 3)-PC, no gene assigned.
- 16:0/18:3-PC + H2O → (9Z,12Z,15Z)-Octadecatrienoic Acid + (16:0)-LPC in the  Mesophyll cytosol. (16 0-18 3)-PC to (16 0)-LPC, no gene assigned.
- ATP + (9Z,12Z,15Z)-Octadecatrienoic Acid + CoA → Diphosphate + AMP + (9Z,12Z,15Z)-Octadecatrienoyl-CoA in the  Mesophyll cytosol. MR01288[d], no gene assigned.
- Glycerol-3P + (9Z,12Z,15Z)-Octadecatrienoyl-CoA ⇌ CoA + C18:3-Lpa in the  Mesophyll cytosol. 18 3 LPA synthesis, no gene assigned.
- (9Z,12Z,15Z)-Octadecatrienoyl-CoA + C18:3-Lpa → CoA + 18:3/18:3-PA in the  Mesophyll cytosol. (18 3)-LPA to (18 3-18 3)-PA, no gene assigned.
- H2O + 18:3/18:3-PA → Orthophosphate + (18:3-18:3)-DAG in the  Mesophyll cytosol. (18 3-18 3) PA to (18 3-18 3)-DAG, no gene assigned.
- (18:3-18:3)-DAG + CDP-Choline → 18:3/18:3-PC + CMP in the  Mesophyll cytosol. (18 3-18 3)-DAG to (18 1-18 3)-PC, no gene assigned.
- 18:3/18:3-PC + H2O → (9Z,12Z,15Z)-Octadecatrienoic Acid + (18:3)-LPC in the  Mesophyll cytosol. (18 3-18 3)-PC to (18 3)-LPC, no gene assigned.
- (9Z,12Z,15Z)-Octadecatrienoyl-CoA + (18:3)-LPC → 18:3/18:3-PC + CoA in the  Mesophyll cytosol. (18 3)-LPC to (18 3-18 3)-PC, no gene assigned.
- CDP-Ethanolamine + (18:3-18:3)-DAG ⇌ 18:3/18:3-PE + CMP in the  Mesophyll cytosol. (18 3-18 3)-DAG to (18 3-18 3)-PE, no gene assigned.
- 18:3/18:3-PE + L-Serine → Ethanol-Amine + 18:3/18:3-PS in the  Mesophyll cytosol. (18 3-18 3)-PE to (18 3-18 3)-PS, no gene assigned.
- 18:3/18:3-PS → 18:3/18:3-PE + CO2 in the  Mesophyll cytosol. (18 3-18 3)-PS to (18 3-18 3)-PE, no gene assigned.
- 18:3/18:3-PE + 3 S-Adenosyl-L-Methionine → 18:3/18:3-PC + 3 Adenosyl-Homo-Cys in the  Mesophyll cytosol. (18 3-18 3)-PE to (18 3-18 3)-PC, no gene assigned.
- H2O + (18:3-18:3)-DAG → (9Z,12Z,15Z)-Octadecatrienoic Acid + (18:3)-2AG in the  Mesophyll cytosol. (18 3-18 3)-DAG to (18 3)-2AG and (9Z,12Z,15Z)-Octadecatrienoic acid, no gene assigned.
- (18:3)-2AG → (18:3)-1AG in the  Mesophyll cytosol. (18 3)-2AG to (18 3)-1AG, no gene assigned.
- H2O + (18:3)-1AG → Glycerol + (9Z,12Z,15Z)-Octadecatrienoic Acid in the  Mesophyll cytosol. (18 3)-1AG to (9Z,12Z,15Z)-Octadecatrienoic acid, no gene assigned.
- CTP + 18:3/18:3-PA → Diphosphate + (18:3-18:3)-CDP-DAG in the  Mesophyll cytosol. (18 3-18 3)-PA to (18 3-18 3)-CDP-DAG, no gene assigned.
- Glycerol-3P + (18:3-18:3)-CDP-DAG → CMP + (18:3-18:3)-PGP in the  Mesophyll cytosol. (18 3-18 3)-CDP-DAG to (18 3-18 3)-PGP, no gene assigned.
- H2O + (18:3-18:3)-PGP → (18:3-18:3)-PG + Orthophosphate in the  Mesophyll cytosol. (18 3-18 3)-PGP to (18 3-18 3)-PG, no gene assigned.
- (18:3-18:3)-PG + H2O → Glycerol-3P + (18:3-18:3)-DAG in the  Mesophyll cytosol. (18 3-18 3)-PG to (18 3-18 3)-DAG, no gene assigned.
- Glycerol-3P + C16:0-Fa_CoA ⇌ CoA + 1-Palmitoylglycerol 3-Phosphate in the  Mesophyll cytosol. 16 0 LPA synthesis, no gene assigned.
- C18:1-Fa_CoA + 1-Palmitoylglycerol 3-Phosphate → CoA + 16:0/18:1-PA in the  Mesophyll cytosol. (16 0)-LPA to (16 0-18 1) PA, no gene assigned.
- H2O + 16:0/18:1-PA → Orthophosphate + (16:0-18:1)-DAG in the  Mesophyll cytosol. (16 0-18 1) PA to (16 0-18 1)-DAG, no gene assigned.
- (16:0-18:1)-DAG + CDP-Choline → 16:0/18:1-PC + CMP in the  Mesophyll cytosol. (16 0-18 1)-DAG to (16 0-18 1)-PC, no gene assigned.
- 16:0/18:1-PC + H2O → (9Z)-Octadecenoic Acid + (16:0)-LPC in the  Mesophyll cytosol. (16 0-18 1)-PC to (16 0)-LPC, no gene assigned.
- C18:2-Fa_CoA + (16:0)-LPC → 16:0/18:2-PC + CoA in the  Mesophyll cytosol. (16 0)-LPC to (16 0-18 2)-PC, no gene assigned.
- 16:0/18:2-PC + H2O → C18:2-Ffa + (16:0)-LPC in the  Mesophyll cytosol. (16 0-18 2)-PC to (16 0)-LPC, no gene assigned.
- (9Z,12Z,15Z)-Octadecatrienoyl-CoA + (16:0)-LPC → 16:0/18:3-PC + CoA in the  Mesophyll cytosol. (16 0)-LPC to (16 0-18 3)-PC, no gene assigned.
- C18:0-Fa_CoA + (16:0)-LPC → 16:0/18:0-PC + CoA in the  Mesophyll cytosol. (16 0)-LPC to (16 0-18 0)-PC, no gene assigned.
- CDP-Ethanolamine + (16:0-18:1)-DAG ⇌ 16:0/18:1-PE + CMP in the  Mesophyll cytosol. (16 0-18 1)-DAG to (16 0-18 1)-PE, no gene assigned.
- 16:0/18:1-PE + L-Serine → Ethanol-Amine + 16:0/18:1-PS in the  Mesophyll cytosol. (16 0-18 1)-PE to (16 0-18 1)-PS, no gene assigned.
- 16:0/18:1-PS → 16:0/18:1-PE + CO2 in the  Mesophyll cytosol. (16 0-18 1)-PS to (16 0-18 1)-PE, no gene assigned.
- 16:0/18:1-PE + 3 S-Adenosyl-L-Methionine → 16:0/18:1-PC + 3 Adenosyl-Homo-Cys in the  Mesophyll cytosol. (16 0-18 1)-PE to (16 0-18 1)-PC, no gene assigned.
- H2O + (16:0-18:1)-DAG → C16:0-Ffa + (18:1)-2AG in the  Mesophyll cytosol. (16 0-18 1)-DAG to (18 1)-2AG and Palmitic Acid, no gene assigned.
- (18:1)-2AG → (18:1)-1AG in the  Mesophyll cytosol. (18 1)-2AG to (18 1)-1AG, no gene assigned.
- H2O + (18:1)-1AG → Glycerol + (9Z)-Octadecenoic Acid in the  Mesophyll cytosol. (18 1)-1AG to Oleic acid, no gene assigned.
- CTP + 16:0/18:1-PA → Diphosphate + (16:0-18:1)-CDP-DAG in the  Mesophyll cytosol. (16 0-18 1) PA to (16 0-18 1)-CDP-DAG, no gene assigned.
- Glycerol-3P + (16:0-18:1)-CDP-DAG → CMP + (16:0-18:1)-PGP in the  Mesophyll cytosol. (16 0-18 1)-CDP-DAG to (16 0-18 1)-PGP, no gene assigned.
- H2O + (16:0-18:1)-PGP → (16:0-18:1)-PG + Orthophosphate in the  Mesophyll cytosol. (16 0-18 1)-PGP to (16 0-18 1)-PG, no gene assigned.
- (16:0-18:1)-PG → (18:1-16:1t)-PG + 2 H+ in the  Mesophyll cytosol. (16 0-18 1)-PG to (16 1t-18 1)-PG, no gene assigned.
- (18:1-16:1t)-PG → (18:2-16:1t)-PG + 2 H+ in the  Mesophyll cytosol. (16 1t-18 1)-PG to (16 1t-18 2)-PG, no gene assigned.
- (18:2-16:1t)-PG → (18:3-16:1t)-PG + 2 H+ in the  Mesophyll cytosol. (16 1t-18 2)-PG to (16 1t-18 3)-PG, no gene assigned.
- (18:3-16:1t)-PG + H2O → Glycerol-3P + (18:316:1t)-DAG in the  Mesophyll cytosol. (18 3-16 1t)-PG to (18 3-16 1t)-DAG, no gene assigned.
- Glycerol-3P + C18:0-Fa_CoA ⇌ CoA + C18:0-Lpa in the  Mesophyll cytosol. 18 0 LPA synthesis, no gene assigned.
- C18:0-Fa_CoA + C18:0-Lpa → CoA + 18:0/18:0-PA in the  Mesophyll cytosol. (18 0)-LPA to (18 0-18 0)-PA, no gene assigned.
- H2O + 18:0/18:0-PA → Orthophosphate + (18:0-18:0)-DAG in the  Mesophyll cytosol. (18 0-18 0) PA to (18 0-18 0)-DAG, no gene assigned.
- (18:0-18:0)-DAG + CDP-Choline → 18:0/18:0-PC + CMP in the  Mesophyll cytosol. (18 0-18 0)-DAG to (18 0-18 0)-PC, no gene assigned.
- 18:0/18:0-PC + H2O → C18:0-Ffa + (18:0)-LPC in the  Mesophyll cytosol. (18 0-18 0)-PC to (18 0)-LPC, no gene assigned.
- C18:0-Fa_CoA + (18:0)-LPC → 18:0/18:0-PC + CoA in the  Mesophyll cytosol. (18 0)-LPC to (18 0-18 0)-PC, no gene assigned.
- CDP-Ethanolamine + (18:0-18:0)-DAG ⇌ 18:0/18:0-PE + CMP in the  Mesophyll cytosol. (18 0-18 0)-DAG to (18 0-18 0)-PE, no gene assigned.
- 18:0/18:0-PE + L-Serine → Ethanol-Amine + 18:0/18:0-PS in the  Mesophyll cytosol. (18 0-18 0)-PE to (18 0-18 0)-PS, no gene assigned.
- 18:0/18:0-PS → 18:0/18:0-PE + CO2 in the  Mesophyll cytosol. (18 0-18 0)-PS to (18 0-18 0)-PE, no gene assigned.
- 18:0/18:0-PE + 3 S-Adenosyl-L-Methionine → 18:0/18:0-PC + 3 Adenosyl-Homo-Cys in the  Mesophyll cytosol. (18 0-18 0)-PE to (18 0-18 0)-PC, no gene assigned.
- H2O + (18:0-18:0)-DAG → C18:0-Ffa + (18:0)-2AG in the  Mesophyll cytosol. (18 0-18 0)-DAG to (18 0)-2AG and Stearic Acid, no gene assigned.
- (18:0)-2AG → (18:0)-1AG in the  Mesophyll cytosol. (18 0)-2AG to (18 0)-1AG, no gene assigned.
- H2O + (18:0)-1AG → Glycerol + C18:0-Ffa in the  Mesophyll cytosol. (18 0)-1AG to Stearic Acid, no gene assigned.
- CTP + 18:0/18:0-PA → Diphosphate + (18:0-18:0)-CDP-DAG in the  Mesophyll cytosol. (18 0-18 0)-PA to (18 0-18 0)-CDP-DAG, no gene assigned.
- Glycerol-3P + (18:0-18:0)-CDP-DAG → CMP + (18:0-18:0)-PGP in the  Mesophyll cytosol. (18 0-18 0)-CDP-DAG to (18 0-18 0)-PGP, no gene assigned.
- H2O + (18:0-18:0)-PGP → (18:0-18:0)-PG + Orthophosphate in the  Mesophyll cytosol. (18 0-18 0)-PGP to (18 0-18 0)-PG, no gene assigned.
- (18:0-18:0)-PG + H2O → Glycerol-3P + (18:0-18:0)-DAG in the  Mesophyll cytosol. (18 0-18 0)-PG to (18 0-18 0)-DAG, no gene assigned.
- Glycerol-3P + C18:2-Fa_CoA ⇌ CoA + C18:2-Lpa in the  Mesophyll cytosol. 18 2 LPA synthesis, no gene assigned.
- C18:2-Fa_CoA + C18:2-Lpa → CoA + 18:2/18:2-PA in the  Mesophyll cytosol. (18 2)-LPA to (18 2-18 2)-PA, no gene assigned.
- H2O + 18:2/18:2-PA → Orthophosphate + (18:2-18:2)-DAG in the  Mesophyll cytosol. (18 2-18 2) PA to (18 2-18 2)-DAG, no gene assigned.
- (18:2-18:2)-DAG + CDP-Choline → 18:2/18:2-PC + CMP in the  Mesophyll cytosol. (18 2-18 2)-DAG to (18 1-18 2)-PC, no gene assigned.
- 18:2/18:2-PC → 18:2/18:3-PC + 2 H+ in the  Mesophyll cytosol. (18 2-18 2)-PC to (18 2-18 3)-PC, no gene assigned.
- 18:2/18:3-PC → 18:3/18:3-PC + 2 H+ in the  Mesophyll cytosol. (18 2-18 3)-PC to (18 3-18 3)-PC, no gene assigned.
- 18:2/18:2-PC + H2O → C18:2-Ffa + (18:2)-LPC in the  Mesophyll cytosol. (18 2-18 2)-PC to (18 2)-LPC, no gene assigned.
- C18:2-Fa_CoA + (18:2)-LPC → 18:2/18:2-PC + CoA in the  Mesophyll cytosol. (18 2)-LPC to (18 2-18 2)-PC, no gene assigned.
- CDP-Ethanolamine + (18:2-18:2)-DAG ⇌ 18:2/18:2-PE + CMP in the  Mesophyll cytosol. (18 2-18 2)-DAG to (18 2-18 2)-PE, no gene assigned.
- 18:2/18:2-PE + L-Serine → Ethanol-Amine + 18:2/18:2-PS in the  Mesophyll cytosol. (18 2-18 2)-PE to (18 2-18 2)-PS, no gene assigned.
- 18:2/18:2-PS → 18:2/18:2-PE + CO2 in the  Mesophyll cytosol. (18 2-18 2)-PS to (18 2-18 2)-PE, no gene assigned.